Alternate Carbon Metabolism in an organism or community that the file does not name
Subsystem of NparisiiERTm3 (maureencarey/paradigm), a genome-scale metabolic model of an organism or community that the file does not name. It holds 12 reactions and 14 genes.
The model file names no subsystems; reactions are grouped by the subsystem or pathway that their identifiers have in BiGG, VMH, KEGG or MetaCyc, so a group may be only a fragment of its pathway.

reaction | equation | compartment | EC | gene rule | PMID
ACCOAL: Acetate-CoA ligase (ADP-forming) | ATP + CoA + Propionate (n-C3:0) -> ADP + Phosphate + Propanoyl-CoA | cytoplasm | 6.2.1.13 | NEQG_01127-t26_1-p1 | -
ARABDI: L-fucose isomerase | D Arabinose -> D-Ribulose | cytoplasm | 5.3.1.3 | NEQG_01921-t26_1-p1 | -
PFK_2: Phosphofructokinase | ATP + D-Tagatose 6-phosphate -> ADP + H+ + D-Tagatose 1,6-biphosphate | cytoplasm | 2.7.1.144, 2.7.1.11, 2.7.1.56 | (NEQG_01454-t26_1-p1 and NEQG_01454-t26_1-p1) or NEQG_01454-t26_1-p1 | -
DKGLCNR1: 2,5-diketo-D-gluconate reductase | 2,5-diketo-D-gluconate + H+ + NADPH -> 2-Dehydro-L-gulonate + NADP+ | cytoplasm | - | NEQG_02593-t26_1-p1 | -
PGMT: Phosphoglucomutase | D-Glucose 1-phosphate -> D-Glucose 6-phosphate | cytoplasm | 5.4.2.5, 5.4.2.8, 5.4.2.2 | NEQG_00056-t26_1-p1 | -
TRE6PS: Alpha,alpha-trehalose-phosphate synthase (UDP-forming) | D-Glucose 6-phosphate + UDPglucose -> H+ + Alpha,alpha'-Trehalose 6-phosphate + UDP | cytoplasm | 2.4.1.15 | (NEQG_01381-t26_1-p1 and NEQG_01977-t26_1-p1) or NEQG_01977-t26_1-p1 | -
TRE6PP: Trehalose-phosphatase | H2O + Alpha,alpha'-Trehalose 6-phosphate -> Phosphate + Trehalose | cytoplasm | 3.1.3.12 | (NEQG_01381-t26_1-p1 and NEQG_01977-t26_1-p1) or NEQG_01381-t26_1-p1 | -
TREH: Alpha,alpha-trehalase | H2O + Trehalose -> 2 D-Glucose | cytoplasm | 3.2.1.28 | NEQG_02130-t26_1-p1 or NEQG_00513-t26_1-p1 | -
PMANM: Phosphomannomutase | D-Mannose 1-phosphate -> D-Mannose 6-phosphate | cytoplasm | 5.4.2.8 | NEQG_01955-t26_1-p1 or NEQG_01021 or NEQG_01088-t26_1-p1 | -
MAN6PI: Mannose-6-phosphate isomerase | D-Mannose 6-phosphate -> D-Fructose 6-phosphate | cytoplasm | 5.3.1.8 | NEQG_01955-t26_1-p1 | -
GALKr: Galactokinase | ATP + D-Galactose -> ADP + Alpha-D-Galactose 1-phosphate + H+ | cytoplasm | 2.7.1.6 | NEQG_01009 | -
ALLPI: Allose 6-phosphate isomerase | D-Allose 6-phosphate -> Allulose 6-phosphate | cytoplasm | 5.3.1.6 | NEQG_01405 | -